One subsystem of Path2Models BMID000000141076, a genome-scale metabolic model of Thermodesulfatator indicus (strain DSM 15286 / JCM 11887 / CIR29812): 5 reactions and 8 genes.
The model assigns no subsystems; reactions are grouped by the KEGG pathway of their KEGG reaction, so a group may be only a fragment of its pathway. Arrows are two-way because the pipeline did not curate directions.

1. 5,10-Methylenetetrahydrofolate:glycine hydroxymethyltransferase, EC 2.1.2.1
   (6R)-5,10-methylenetetrahydrofolate + H2O + glycine <-> L-serine + (6S)-5,6,7,8-tetrahydrofolate  (intracellular)
   Genes: Thein_0381 or MetaCyc_GI6G_389_MONOMER

2. (5-Glutamyl)-peptide:amino-acid 5-glutamyltransferase, EC 2.3.2.2
   H2O + gamma-Glutamyl-beta-cyanoalanine <-> H(+) + 3-cyano-L-alaninate + L-glutamate  (intracellular)
   Genes: Thein_2052

3. gamma-Glutamyl-beta-aminopropiononitrile amidohydrolase, EC 2.3.2.2
   H2O + gamma-glutamyl-beta-aminopropiononitrile <-> β-aminopropionitrile + L-glutamate  (intracellular)
   Genes: Thein_2052

4. L-aspartate:ammonia ligase (AMP-forming), EC 6.3.1.1, 6.3.5.4
   H(+) + diphosphate(3-) + AMP + L-asparagine zwitterion <-> NH4(+) + ATP + L-aspartate(1-)  (intracellular)
   Genes: Thein_0709 or Thein_1736 or MetaCyc_GI6G_725_MONOMER or MetaCyc_GI6G_1387_MONOMER or MetaCyc_GI6G_1780_MONOMER

5. L-Asparagine amidohydrolase, EC 3.5.1.1, 3.5.1.38, 3.5.5.4
   NH4(+) + L-aspartate(1-) <-> L-asparagine zwitterion + H2O  (intracellular)
   Genes: Thein_0709 or Thein_1736

Subsystem: Cyanoamino acid metabolism